Drug metabolism - cytochrome P450 in an organism or community that the file does not name
Subsystem of TBE6-bin-05 (celawson87/reverseEcology), a genome-scale metabolic model of an organism or community that the file does not name. It holds 3 reactions and 3 genes.
The model file names no subsystems; reactions are grouped by the subsystem or pathway that their identifiers have in BiGG, VMH, KEGG or MetaCyc, so a group may be only a fragment of its pathway.

1. 4-hydroxy-5-phenyltetrahydro-1,3-oxazin-2-one:NAD+ oxidoreductase, EC 1.1.1.1
   NAD + 4-Hydroxy-5-phenyltetrahydro-1,3-oxazin-2-one ⇌ NADH + H+ + 5-Phenyl-1,3-oxazinane-2,4-dione  (cytosol)
   Genes: TBE6-bin-05_CDS_2797 or TBE6-bin-05_CDS_1931 or TBE6-bin-05_CDS_2017

2. alcophosphamide:NAD+ oxidoreductase, EC 1.1.1.1
   NADH + H+ + Aldophosphamide ⇌ NAD + Alcophosphamide  (cytosol)
   Genes: TBE6-bin-05_CDS_1931 or TBE6-bin-05_CDS_2797 or TBE6-bin-05_CDS_2017

3. 2-phenyl-1,3-propanediol monocarbamate:NAD+ oxidoreductase, EC 1.1.1.1
   NAD + 2-Phenyl-1,3-propanediol monocarbamate ⇌ NADH + H+ + 3-Carbamoyl-2-phenylpropionaldehyde  (cytosol)
   Genes: TBE6-bin-05_CDS_1931 or TBE6-bin-05_CDS_2797 or TBE6-bin-05_CDS_2017

Genes: TBE6-bin-05_CDS_2797, TBE6-bin-05_CDS_1931, TBE6-bin-05_CDS_2017